A KEGG organism pathway
Organism: Streptococcus mutans UA159-FR (Prokaryotes > Bacteria > Bacilli > Streptococcus)
The steps and any description are KEGG's general ones. This genome's genes are matched to them by orthology.

[Reactions]
L-Glutamate => gamma-L-Glutamyl-L-cysteine. ATP + L-Glutamate + L-Cysteine <=> ADP + Orthophosphate + gamma-L-Glutamyl-L-cysteine (R00894, EC 6.3.2.2). Catalysed by glutamate---cysteine ligase / glutathione synthase: gshA (SMUFR_0225).
gamma-L-Glutamyl-L-cysteine => Glutathione. ATP + gamma-L-Glutamyl-L-cysteine + Glycine <=> ADP + Orthophosphate + Glutathione (R00497, EC 6.3.2.3). Catalysed by glutamate---cysteine ligase / glutathione synthase: gshA.
NADPH + Glutathione disulfide => NADP+ + Glutathione. 2 Glutathione + NADP+ <=> Glutathione disulfide + NADPH + H+ (R00115, EC 1.8.1.7). Catalysed by glutathione reductase (NADPH): gor (SMUFR_0117), gor (SMUFR_0728).
Cys-Gly => Glycine + L-Cysteine. Cys-Gly + H2O <=> L-Cysteine + Glycine (R00899, EC 3.4.11.2). Catalysed by aminopeptidase N: pepN (SMUFR_0989).
R-S-Cysteinylglycine => S-Substituted L-cysteine + Glycine. R-S-Cysteinylglycine + H2O <=> S-Substituted L-cysteine + Glycine (R04951, EC 3.4.11.2). Catalysed by aminopeptidase N: pepN.
NADP+ => NADPH. Isocitrate + NADP+ <=> 2-Oxoglutarate + CO2 + NADPH + H+ (R00267, EC 1.1.1.42). Catalysed by isocitrate dehydrogenase: idh1 (SMUFR_0586).

This pathway is Glutathione metabolism - Streptococcus mutans UA159-FR.
KEGG pathway smua00480
Class: Metabolism > Metabolism of other amino acids
